Tryptophan metabolism in Staphylococcus aureus M0374
Subsystem of AGORA2 Staphylococcus aureus M0374, a genome-scale metabolic model of Staphylococcus aureus M0374, version 2.01. It holds 9 reactions and 14 genes.

reaction | equation | compartment | EC | gene rule | PMID
Acetyl Coenzyme A C-Acetyltransferase | 2 Acetyl-CoA <-> Acetoacetyl-CoA + CoA | cytosol | 2.3.1.9 | (UI3_RS16060 or UI3_RS14435 or UI3_RS15035) or (UI3_RS15035 or UI3_RS16060) | -
anthranilate synthase | chorismate + L-glutamine -> anthranilate + L-glutamate + H+ + Pyruvate | cytosol | 4.1.3.27 | 1158527.3.454_1.peg or 1158527.3.455_2.peg | -
anthranilate phosphoribosyltransferase | anthranilate + 5-Phospho-alpha-D-ribose 1-diphosphate -> Diphosphate + N-(5-Phospho-D-ribosyl)anthranilate | cytosol | 2.4.2.18 | 1158527.3.456_5.peg | -
phosphoribosylanthranilate isomerase | N-(5-Phospho-D-ribosyl)anthranilate <-> 1-(2-Carboxyphenylamino)-1-deoxy-D-ribulose 5-phosphate | cytosol | 5.3.1.24 | 1158527.3.458_6.peg | -
indole-3-glycerol-phosphate synthase | 1-(2-Carboxyphenylamino)-1-deoxy-D-ribulose 5-phosphate + H+ -> C-(3-Indolyl)-glycerol 3-phosphate + CO2 + H2O | cytosol | 4.1.1.48 | 1158527.3.457_9.peg | -
tryptophan synthase (indoleglycerol phosphate) | C-(3-Indolyl)-glycerol 3-phosphate + L-serine -> Glyceraldehyde 3-phosphate + H2O + L-tryptophan | cytosol | 4.2.1.20 | 1158527.3.459_11.peg or 1158527.3.460_10.peg | -
(1S,2R)-1-C-(indol-3-yl)glycerol 3-phosphate | C-(3-Indolyl)-glycerol 3-phosphate <-> Glyceraldehyde 3-phosphate + Indole | cytosol | 4.2.1.20 | UI3_RS06375 and UI3_RS06380 | -
tryptophan synthase (indole) | Indole + L-serine -> H2O + L-tryptophan | cytosol | 4.2.1.122, 4.2.1.20 | UI3_RS06375 and UI3_RS06380 | -
anthranilate synthase 2 | chorismate + Ammonium -> anthranilate + H2O + H+ + Pyruvate | cytosol | 4.1.3.27 | UI3_RS06350 and UI3_RS06355 | -

Genes: UI3_RS16060, UI3_RS14435, UI3_RS15035, 1158527.3.456_5.peg, 1158527.3.454_1.peg, 1158527.3.455_2.peg, UI3_RS06350, UI3_RS06355, 1158527.3.457_9.peg, 1158527.3.458_6.peg, 1158527.3.459_11.peg, 1158527.3.460_10.peg, UI3_RS06375, UI3_RS06380